Methionine Metabolism in an organism or community that the file does not name
Subsystem of H. lacustris strain nies (asaldivar93/haematococcus_lacustris), a genome-scale metabolic model of an organism or community that the file does not name. It holds 12 reactions and 8 genes.
The model file names no subsystems; reactions are grouped by the subsystem or pathway that their identifiers have in BiGG, VMH, KEGG or MetaCyc, so a group may be only a fragment of its pathway.

- 5-methyltetrahydropteroyltri-L-glutamate + H+ + L-homocysteine → tetrahydropteroyltri-L-glutamate + L-methionine in the mitochondrion. 5-methyltetrahydropteroyltriglutamate---homocysteine S-methyltransferase (EC 2.1.1.14), encoded by KAJ9534435.1.
- ATP + H2O + L-methionine → S-adenosyl-L-methionine + H+ + phosphate + diphosphate in the mitochondrion. methionine adenosyltransferase, mitochondria (EC 2.5.1.6), encoded by KAJ9505750.1.
- 1,2-dihydroxy-5-(methylsulfanyl)pent-1-en-3-one + O2 → 3-(methylsulfanyl)propanoate + CO + formate + H+ in the cytoplasm. acireductone dioxygenase, CO forming (EC 1.13.11.53), encoded by KAJ9512572.1.
- O-acetyl-L-homoserine + hydrogen sulfide → acetate + L-homocysteine in the chloroplast. O-acetyl-L-homoserine:hydrogen sulfide S-(3-amino-3-carboxypropyl)transferase (EC 2.5.1.49, 4.2.99.10), encoded by KAJ9519956.1.
- O-acetyl-L-homoserine + L-cysteine → acetate + L,L-cystathionine + H+ in the chloroplast. O-Acetyl-L-homoserine succinate-lyase (EC 2.5.1.48), encoded by KAJ9519956.1.
- L,L-cystathionine + H2O → L-homocysteine + NH4(+) + pyruvate in the chloroplast. cystathionine beta-lyase (EC 4.2.1.22, 4.4.1.13, 4.4.1.3, 4.4.1.8), encoded by KAJ9512528.1.
- O-acetyl-L-homoserine + a reduced thioredoxin + thiosulfate → acetate + H+ + L-homocysteine + sulfite + an oxidized thioredoxin in the chloroplast. O-acetyl-L-homoserine acetate-lyase (EC 2.5.1.49), encoded by KAJ9519956.1.
- ATP + H2O + L-methionine → S-adenosyl-L-methionine + phosphate + diphosphate in the cytoplasm. methionine adenosyltransferase (EC 2.5.1.6), encoded by KAJ9505750.1.
- S-adenosyl-L-methionine → 1-aminocyclopropane-1-carboxylate + S-methyl-5'-thioadenosine + H+ in the cytoplasm. 1-aminocyclopropane-1-carboxylate synthase (EC 4.4.1.14), encoded by KAJ9515929.1.
- DNA cytosine + S-adenosyl-L-methionine → 5-Methylcytosine in DNA + S-adenosyl-L-homocysteine + H+ in the cytoplasm. DNA (cytosine-5-)-methyltransferase (EC 2.1.1.37), encoded by KAJ9507077.1.
- S-adenosyl-L-homocysteine + H2O ⇌ adenosine + L-homocysteine in the cytoplasm. adenosylhomocysteinase (EC 3.13.2.1, 3.3.1.1), encoded by KAJ9526643.1.
- L-cysteine + O-phospho-L-homoserine → L,L-cystathionine + phosphate in the chloroplast. cystathione synthase (EC 4.2.1.22), encoded by KAJ9519956.1.